Channel-type facilitator in an organism or community that the file does not name
Subsystem of SRR9205872.asm1 (Gibbons-Lab/2021_microbiome_course_data), a genome-scale metabolic model of an organism or community that the file does not name. It holds 3 reactions and 3 genes.
The model file names no subsystems; reactions are grouped by the subsystem or pathway that their identifiers have in BiGG, VMH, KEGG or MetaCyc, so a group may be only a fragment of its pathway.

reaction | equation | compartment | EC | gene rule | PMID
Kt3r: Potassium transport out via proton antiport | H+ [extracellular space] + Potassium [cytosol] → H+ [cytosol] + Potassium [extracellular space] | several | - | k141_2083_28 | -
NARK: Nitrite transport, extracellular | Nitrite [cytosol] ⇌ Nitrite [extracellular space] | several | - | - | -
r2465_1: Cation Diffusion Facilitator (Cdf) Tcdb:2.A.4.2.3 | Zinc [extracellular space] → Zinc [cytosol] | several | - | k141_1748_4 or k141_2009_39 | -

Genes: k141_2083_28, k141_1748_4, k141_2009_39